One subsystem of EMBL GEMs Alkaliphilus transvaalensis ATCC 700919, a genome-scale metabolic model of Alkaliphilus transvaalensis ATCC 700919: 9 reactions and 7 genes.
The model file names no subsystems; reactions are grouped by the subsystem or pathway that their identifiers have in BiGG, VMH, KEGG or MetaCyc, so a group may be only a fragment of its pathway.

reaction | equation | compartment | EC | gene rule | PMID
Murein D,D-endopeptidase (murein4px4p) (periplasm) | H2O + Two disacharide linked murein units, tetrapeptide corsslinked tetrapeptide (A2pm->D-ala) (middle of chain) -> Two linked disacharide tetrapeptide murein units (uncrosslinked, middle of chain) | periplasm | - | - | -
Murein lytic transglycosylase (murein4p4p) (periplasm) | Two linked disacharide tetrapeptide murein units (uncrosslinked, middle of chain) -> 2 N-Acetyl-D-glucosamine(anhydrous)N-Acetylmuramyl-tetrapeptide | periplasm | - | WP_084280970.1 | -
N-Acetyl-D-glucosamine(anhydrous)N-Acetylmuramyl-tetrapeptide amidase (periplasm) | N-Acetyl-D-glucosamine(anhydrous)N-Acetylmuramyl-tetrapeptide + H2O -> L-alanine-D-glutamate-meso-2,6-diaminoheptanedioate-D-alanine + N-Acetyl-D-glucosamine(anhydrous)N-Acetylmuramic acid | periplasm | - | WP_034328925.1 or WP_084281337.1 | -
Tetrapeptide L,D-carboxypeptidase (periplasm) | L-alanine-D-glutamate-meso-2,6-diaminoheptanedioate-D-alanine + H2O -> L-alanine-D-glutamate-meso-2,6-diaminoheptanedioate + D-Alanine | periplasm | - | - | -
Murein L,D-endopeptidase (murein3px3p) (periplasm) | H2O + Two disacharide linked murein units, tripeptide crosslinked tripeptide (A2pm->A2pm) (middle of chain) -> Two linked disacharide tripeptide murein units (uncrosslinked, middle of chain) | periplasm | - | WP_026476063.1 or WP_026476668.1 or WP_051569099.1 or WP_051569174.1 | -
Murein lytic transglycosylase (murein3p3p) (periplasm) | Two linked disacharide tripeptide murein units (uncrosslinked, middle of chain) -> 2 N-Acetyl-D-glucosamine(anhydrous)N-Acetylmuramyl-tripeptide | periplasm | - | WP_084280970.1 | -
N-Acetyl-D-glucosamine(anhydrous)N-Acetylmuramyl-tripeptide amidase (periplasm) | N-Acetyl-D-glucosamine(anhydrous)N-Acetylmuramyl-tripeptide + H2O -> L-alanine-D-glutamate-meso-2,6-diaminoheptanedioate + N-Acetyl-D-glucosamine(anhydrous)N-Acetylmuramic acid | periplasm | - | WP_034328925.1 or WP_084281337.1 | -
Murein L,D-endopeptidase (murein5px3p) (periplasm) | H2O + Two disacharide linked murein units, pentapeptide corsslinked tripeptide (A2pm->A2pm) (middle of chain) -> Two linked disacharide pentapeptide and tripeptide murein units (uncrosslinked, middle of chain) | periplasm | - | WP_026476063.1 or WP_026476668.1 or WP_051569099.1 or WP_051569174.1 | -
Murein lytic transglycosylase (murein4p3p) (periplasm) | Two linked disacharide tetrapeptide and tripeptide murein units (uncrosslinked, middle of chain) -> N-Acetyl-D-glucosamine(anhydrous)N-Acetylmuramyl-tripeptide + N-Acetyl-D-glucosamine(anhydrous)N-Acetylmuramyl-tetrapeptide | periplasm | - | WP_084280970.1 | -

Subsystem: Murein Recycling